# Peroxisome - Rhodococcus sp. NJ-530
KEGG pathway rhon04146
Organism: Rhodococcus sp. NJ-530 (Prokaryotes > Bacteria > Actinomycetota > Rhodococcus)
Projected from a reference pathway through KEGG orthologs, so not all of it need apply to this organism.
Only part of this genome's gene assignments is listed here.
Class: Cellular Processes > Transport and catabolism

Genes:
  EHW12_10015: NADP-dependent isocitrate dehydrogenase [K00031; EC 1.1.1.42]
  EHW12_01980: long-chain fatty acid--CoA ligase [K01897; EC 6.2.1.3]
  EHW12_07360: superoxide dismutase family protein [K04565; EC 1.15.1.1]
